MetaCyc:trans-zeatin biosynthesis in an organism or community that the file does not name
Subsystem of Model Exported from COBRA Toolbox (emilpaulitz/PCM), a genome-scale metabolic model of an organism or community that the file does not name. It holds 3 reactions and 1 gene.

1. trans-Zeatin riboside diphosphate dephosphorylation (R08064)
   H2O, water + trans-Zeatin riboside diphosphate ⇌ Orthophosphate + 2 H+, proton + trans-Zeatin riboside monophosphate  (chloroplast)

2. dimethylallyl-diphosphate:ADP dimethylallyltransferase (R08052), EC 2.5.1.112
   Adenosine 5-diphosphate + 3 H+, proton + Dimethylallyl_diphosphate → Diphosphate, Pyrophosphate + N6-Prenyladenosine 5'-diphosphate  (chloroplast)
   Genes: ATTsu_0_1G33140

3. dimethylallyl-diphosphate:ATP dimethylallyltransferase (R08051), EC 2.5.1.112
   Adenosine 5-triphosphate + 4 H+, proton + Dimethylallyl_diphosphate → Diphosphate, Pyrophosphate + N6-Prenyladenosine 5'-triphosphate  (chloroplast)
   Genes: ATTsu_0_1G33140